AGORA2 Ruminococcaceae nov ERR1022448: Alanine and aspartate metabolism
Organism: Ruminococcaceae nov ERR1022448
6 reactions and 6 genes.

reaction | equation | compartment | EC | gene rule | PMID
Alanine Racemase | L-alanine <-> D-alanine | cytosol | 5.1.1.1 | ERR1022448.contigs.RAST.CDS.751 | -
D-alanine--D-alanine ligase (EC 6.3.2.4) | 2 D-alanine + ATP -> ADP + D-Alanyl-D-alanine + H+ + phosphate | cytosol | 6.3.2.4 | - | -
Argininosuccinate Synthase | L-aspartate + ATP + L-citrulline -> AMP + N(omega)-(L-Arginino)succinate + H+ + Diphosphate | cytosol | 6.3.4.5 | ERR1022448.contigs.RAST.CDS.1129 | -
Argininosuccinate Lyase | N(omega)-(L-Arginino)succinate <-> L-arginine + Fumarate | cytosol | 4.3.2.1 | ERR1022448.contigs.RAST.CDS.1128 | -
Asparagine Synthase (Glutamine-Hydrolysing) | L-aspartate + ATP + L-glutamine + H2O -> AMP + L-asparagine + L-glutamate + H+ + Diphosphate | cytosol | 6.3.5.4 | ERR1022448.contigs.RAST.CDS.891 | -
Aspartate Transaminase | 2-Oxoglutarate + L-aspartate <-> L-glutamate + Oxaloacetate | cytosol | 2.6.1.1 | ERR1022448.contigs.RAST.CDS.547 or ERR1022448.contigs.RAST.CDS.2260 | -

Genes: ERR1022448.contigs.RAST.CDS.751, ERR1022448.contigs.RAST.CDS.1128, ERR1022448.contigs.RAST.CDS.1129, ERR1022448.contigs.RAST.CDS.891, ERR1022448.contigs.RAST.CDS.547, ERR1022448.contigs.RAST.CDS.2260